# Metabolic pathways - Entamoeba histolytica (part 3 of 3)
KEGG pathway ehi01100
Organism: Entamoeba histolytica (Eukaryotes > Protists > Amoebozoa > Entamoeba)
Derived from the reference map by orthology, which does not show that the pathway is active here.

## Further reactions
- Thymidine <=> dTMP. dTMP + H2O <=> Thymidine + Orthophosphate (R01569, EC 3.1.3.89). Catalysed by 5'-deoxynucleotidase: 262.t00006.
- Biotin <=> Biotinyl-5'-AMP. ATP + Biotin <=> Diphosphate + Biotinyl-5'-AMP (R01074, EC 6.3.4.15). Catalysed by BirA family transcriptional regulator, biotin operon repressor / biotin---[acetyl-CoA-carboxylase] ligase: 26.t00001 (EHI_167730).
- Biotinyl-5'-AMP <=> Holo-[carboxylase]. Biotinyl-5'-AMP + Apo-[carboxylase] <=> AMP + Holo-[carboxylase] (R05145, EC 6.3.4.15). Catalysed by BirA family transcriptional regulator, biotin operon repressor / biotin---[acetyl-CoA-carboxylase] ligase: 26.t00001.
- HCO3- <=> CO2. HCO3- + H+ <=> CO2 + H2O (R10092, EC 4.2.1.1). Catalysed by carbonic anhydrase: 9.t00062 (EHI_073380).
- Starch <=> Dextrin. Starch <=> Dextrin + Maltose (R02112, EC 3.2.1.1, 3.2.1.2). Catalysed by alpha-amylase: 24.t00041 (EHI_152880); beta-amylase: 1.t00075 (EHI_009020), EHI_035700, EHI_049700, EHI_058340, 77.t00031 (EHI_098200), 261.t00004 (EHI_118440), 1.t00074 (EHI_148800), 69.t00017 (EHI_192590).
- Maltodextrin <=> Maltose. Maltodextrin + H2O <=> Maltose (R11262, EC 3.2.1.1, 3.2.1.2). Catalysed by alpha-amylase: 24.t00041; beta-amylase: 1.t00075, EHI_035700, EHI_049700, EHI_058340, 77.t00031, 261.t00004, 1.t00074, 69.t00017.
- Maltose <=> D-Glucose. Maltose + H2O <=> 2 D-Glucose (R00028, EC 3.2.1.20). Catalysed by alpha-glucosidase: 154.t00005.
- Maltose <=> D-Glucose. Amylose + n D-Glucose <=> n Maltose (R05196, EC 2.4.1.25). Catalysed by 4-alpha-glucanotransferase: 1.t00098.
- 6-Pyruvoyltetrahydropterin <=> 6-Lactoyl-5,6,7,8-tetrahydropterin. 6-Lactoyl-5,6,7,8-tetrahydropterin + NADP+ <=> 6-Pyruvoyltetrahydropterin + NADPH + H+ (R04285, EC 1.1.1.21). Catalysed by aldehyde reductase: 466.t00004.
- Tetrahydrobiopterin <=> 6-(1'-Hydroxy-2'-oxopropyl)-tetrahydropterin. Tetrahydrobiopterin + NADP+ <=> 6-(1'-Hydroxy-2'-oxopropyl)-tetrahydropterin + NADPH + H+ (R11764, EC 1.1.1.21). Catalysed by aldehyde reductase: 466.t00004.
- Naringenin <=> Naringenin 7-O-beta-D-glucoside. Naringenin 7-O-beta-D-glucoside + H2O <=> Naringenin + beta-D-Glucose (R13081, EC 3.2.1.21). Catalysed by beta-glucosidase: 55.t00001.
- Very-long-chain acyl-CoA <=> Very-long-chain trans-2,3-dehydroacyl-CoA. Very-long-chain acyl-CoA + NADP+ <=> Very-long-chain trans-2,3-dehydroacyl-CoA + NADPH + H+ (R10828, EC 1.3.1.93). Catalysed by very-long-chain enoyl-CoA reductase: 3.t00089 (EHI_045030), 40.t00027 (EHI_076870).
- (S)-4-Hydroxymandelonitrile <=> Dhurrin. Dhurrin + H2O <=> (S)-4-Hydroxymandelonitrile + beta-D-Glucose (R10035, EC 3.2.1.21). Catalysed by beta-glucosidase: 55.t00001.
- Sphinganine <=> Sphinganine 1-phosphate. ATP + Sphinganine <=> ADP + Sphinganine 1-phosphate (R02976, EC 2.7.1.91). Catalysed by sphingosine kinase: 25.t00015.
- Sphinganine 1-phosphate <=> Ethanolamine phosphate. Sphinganine 1-phosphate <=> Ethanolamine phosphate + Hexadecanal (R02464, EC 4.1.2.27). Catalysed by sphinganine-1-phosphate aldolase: 73.t00003.
- N-Acylsphingosine <=> Sphingomyelin. Sphingomyelin + H2O <=> N-Acylsphingosine + Choline phosphate (R02541, EC 3.1.4.12). Catalysed by sphingomyelin phosphodiesterase: 164.t00014 (EHI_040600), 18.t00042 (EHI_118110).
- Propanoate <=> Propanoyl phosphate. ATP + Propanoate <=> ADP + Propanoyl phosphate (R01353, EC 2.7.2.1). Catalysed by acetate kinase: 19.t00045.
- D-Tagatose 6-phosphate <=> D-Tagatose 1,6-bisphosphate. D-Tagatose 6-phosphate + ATP <=> D-Tagatose 1,6-bisphosphate + ADP (R03236, EC 2.7.1.11). Catalysed by 6-phosphofructokinase 1: 85.t00007, 74.t00023, 12.t00038.
- D-Tagatose 6-phosphate <=> D-Tagatose 1,6-bisphosphate. CTP + D-Tagatose 6-phosphate <=> CDP + D-Tagatose 1,6-bisphosphate (R03237, EC 2.7.1.11). Catalysed by 6-phosphofructokinase 1: 85.t00007, 74.t00023, 12.t00038.
- D-Tagatose 6-phosphate <=> D-Tagatose 1,6-bisphosphate. UTP + D-Tagatose 6-phosphate <=> UDP + D-Tagatose 1,6-bisphosphate (R03238, EC 2.7.1.11). Catalysed by 6-phosphofructokinase 1: 85.t00007, 74.t00023, 12.t00038.
- D-Tagatose 6-phosphate <=> D-Tagatose 1,6-bisphosphate. ITP + D-Tagatose 6-phosphate <=> IDP + D-Tagatose 1,6-bisphosphate (R03239, EC 2.7.1.11). Catalysed by 6-phosphofructokinase 1: 85.t00007, 74.t00023, 12.t00038.
- myo-Inositol 4-phosphate <=> myo-Inositol. myo-Inositol 4-phosphate + H2O <=> myo-Inositol + Orthophosphate (R01186, EC 3.1.3.25). Catalysed by myo-inositol-1(or 4)-monophosphatase: 208.t00004.
- D-myo-Inositol 1,4,5-trisphosphate <=> 1D-myo-Inositol 1,3,4,5-tetrakisphosphate. 1D-myo-Inositol 1,3,4,5-tetrakisphosphate + H2O <=> D-myo-Inositol 1,4,5-trisphosphate + Orthophosphate (R03434, EC 3.1.3.62). Catalysed by multiple inositol-polyphosphate phosphatase / 2,3-bisphosphoglycerate 3-phosphatase: 101.t00003.
- 1D-myo-Inositol 1,3,4,5-tetrakisphosphate <=> 1D-myo-Inositol 1,3,4-trisphosphate. ATP + 1D-myo-Inositol 1,3,4-trisphosphate <=> ADP + 1D-myo-Inositol 1,3,4,5-tetrakisphosphate (R03428, EC 2.7.1.159). Catalysed by inositol-1,3,4-trisphosphate 5/6-kinase / inositol-tetrakisphosphate 1-kinase: 11.t00022, 151.t00008.
- D-myo-Inositol 1,4,5-trisphosphate <=> 1D-myo-Inositol 1,4,5,6-tetrakisphosphate. ATP + D-myo-Inositol 1,4,5-trisphosphate <=> ADP + 1D-myo-Inositol 1,4,5,6-tetrakisphosphate (R05800, EC 2.7.1.151). Catalysed by inositol-polyphosphate multikinase: 65.t00031.
- 1D-myo-Inositol 1,4,5,6-tetrakisphosphate <=> 1D-myo-Inositol 1,3,4,5,6-pentakisphosphate. ATP + 1D-myo-Inositol 1,4,5,6-tetrakisphosphate <=> ADP + 1D-myo-Inositol 1,3,4,5,6-pentakisphosphate (R05801, EC 2.7.1.151). Catalysed by inositol-polyphosphate multikinase: 65.t00031.
- 4-Aminobutyraldehyde <=> 4-Aminobutanoate. 4-Aminobutyraldehyde + NADP+ + H2O <=> 4-Aminobutanoate + NADPH + H+ (R01986, EC 1.2.1.3). Catalysed by aldehyde dehydrogenase (NAD+): 11.t00020.
- 4-Aminobutyraldehyde <=> 4-Aminobutanoate. 4-Aminobutyraldehyde + NAD+ + H2O <=> 4-Aminobutanoate + NADH + H+ (R02549, EC 1.2.1.3). Catalysed by aldehyde dehydrogenase (NAD+): 11.t00020.
- 3,4-Dihydroxymandelaldehyde <=> 3,4-Dihydroxyphenylethyleneglycol. 3,4-Dihydroxyphenylethyleneglycol + NAD+ <=> 3,4-Dihydroxymandelaldehyde + NADH + H+ (R04880, EC 1.1.1.1). Catalysed by acetaldehyde dehydrogenase / alcohol dehydrogenase: EHI_024240, 124.t00001, 22.t00022.
- 3'-Phosphoadenylyl sulfate <=> Adenylyl sulfate. 3'-Phosphoadenylyl sulfate + H2O <=> Adenylyl sulfate + Orthophosphate (R00508, EC 3.1.3.7). Catalysed by 3'(2'), 5'-bisphosphate nucleotidase: 26.t00063 (EHI_179820), 139.t00015 (EHI_193350).
- D-Galactose <=> Galactitol. D-Galactose + NADH + H+ <=> Galactitol + NAD+ (R01093, EC 1.1.1.21). Catalysed by aldehyde reductase: 466.t00004.
- D-Galactose <=> Galactitol. D-Galactose + NADPH + H+ <=> Galactitol + NADP+ (R01095, EC 1.1.1.21). Catalysed by aldehyde reductase: 466.t00004.
- 1-Alkyl-2-acylglycerol <=> 1-Alkyl-2-acylglycerophosphoethanolamine. CDP-ethanolamine + 1-Alkyl-2-acylglycerol <=> CMP + 1-Alkyl-2-acylglycerophosphoethanolamine (R06364, EC 2.7.8.1). Catalysed by ethanolaminephosphotransferase: 78.t00028, 133.t00017, 8.t00052, 161.t00014.
- sn-Glycerol 3-phosphate <=> Glycerol. ATP + Glycerol <=> ADP + sn-Glycerol 3-phosphate (R00847, EC 2.7.1.30). Catalysed by glycerol kinase: 34.t00011 (EHI_164850).
- 2-Acetyl-1-alkyl-sn-glycero-3-phosphocholine <=> 1-Organyl-2-lyso-sn-glycero-3-phosphocholine. Acetyl-CoA + 1-Organyl-2-lyso-sn-glycero-3-phosphocholine <=> CoA + 2-Acetyl-1-alkyl-sn-glycero-3-phosphocholine (R03437, EC 2.3.1.67). Catalysed by lysophospholipid acyltransferase: 94.t00024.
- 1,2-Diacyl-sn-glycerol <=> Phosphatidate. ATP + 1,2-Diacyl-sn-glycerol <=> ADP + Phosphatidate (R02240, EC 2.7.1.107). Catalysed by diacylglycerol kinase (ATP): 78.t00033 (EHI_045610), 13.t00032 (EHI_153440).
- 1,2-Diacyl-sn-glycerol <=> Triacylglycerol. Phospholipid + 1,2-Diacyl-sn-glycerol <=> Lysophospholipid + Triacylglycerol (R05333, EC 2.3.1.158). Catalysed by phospholipid:diacylglycerol acyltransferase: 57.t00020 (EHI_099180).
- 1-Diphosinositol pentakisphosphate <=> 1D-myo-Inositol 1,5-bis(diphosphate) 2,3,4,6-tetrakisphosphate. ATP + 1-Diphosinositol pentakisphosphate <=> ADP + 1D-myo-Inositol 1,5-bis(diphosphate) 2,3,4,6-tetrakisphosphate (R10548, EC 2.7.4.21). Catalysed by inositol-hexakisphosphate 5-kinase: 99.t00023 (EHI_025390), 98.t00022 (EHI_051050).
- Phytic acid <=> 5-PP-InsP5. ATP + Phytic acid <=> ADP + 5-PP-InsP5 (R09087, EC 2.7.4.21). Catalysed by inositol-hexakisphosphate 5-kinase: 99.t00023, 98.t00022.
- Globotriaosylceramide <=> Globoside. H2O + Globoside <=> N-Acetyl-D-galactosamine + Globotriaosylceramide (R05963, EC 3.2.1.52). Catalysed by hexosaminidase: 231.t00004, 16.t00041, 1.t00144.
- GM3 <=> GM2. GM2 + H2O <=> GM3 + N-Acetyl-D-galactosamine (R06004, EC 3.2.1.52). Catalysed by hexosaminidase: 231.t00004, 16.t00041, 1.t00144.
- Phosphatidylethanolamine <=> Phosphatidate. Phosphatidylethanolamine + H2O <=> Ethanolamine + Phosphatidate (R02051, EC 3.1.4.4). Catalysed by phospholipase D1/2: 145.t00004, 350.t00005.
- Phosphatidylethanolamine <=> Phosphatidylserine. Phosphatidylethanolamine + L-Serine <=> Phosphatidylserine + Ethanolamine (R07376, EC 2.7.8.29). Catalysed by phosphatidylserine synthase 2: 4.t00097 (EHI_009800).
- CDP-diacylglycerol + Phosphatidylglycerol <=> Cardiolipin. Phosphatidylglycerol + CDP-diacylglycerol <=> Cardiolipin + CMP (R02030, EC 2.7.8.41). Catalysed by cardiolipin synthase (CMP-forming): 17.t00024 (EHI_035400).
- D-Glucose 6-phosphate <=> D-Glucose. ATP + D-Glucose <=> ADP + D-Glucose 6-phosphate (R00299, EC 2.7.1.1). Catalysed by hexokinase: 77.t00021, 19.t00020.
- D-Glucose 6-phosphate <=> D-Fructose 6-phosphate (R00771, EC 5.3.1.9). Catalysed by glucose-6-phosphate isomerase: 209.t00016.
- D-Glucose 6-phosphate <=> 1D-myo-Inositol 3-phosphate (R07324, EC 5.5.1.4). Catalysed by myo-inositol-1-phosphate synthase: 57.t00034 (EHI_070720), EHI_165270.
- Lactosylceramide sulfate <=> Gangliotriaosylceramide-II3 sulfate. Gangliotriaosylceramide-II3 sulfate + H2O <=> Lactosylceramide sulfate + N-Acetyl-D-galactosamine (R12963, EC 3.2.1.52). Catalysed by hexosaminidase: 231.t00004, 16.t00041, 1.t00144.
- Cys-Gly <=> Glycine + L-Cysteine. Cys-Gly + H2O <=> L-Cysteine + Glycine (R00899, EC 3.4.13.-). Catalysed by dipeptidase D: 129.t00006 (EHI_127280).
- R-S-Cysteinylglycine <=> S-Substituted L-cysteine. R-S-Cysteinylglycine + H2O <=> S-Substituted L-cysteine + Glycine (R04951, EC 3.4.13.-). Catalysed by dipeptidase D: 129.t00006.
- Dolichyl diphosphate <=> Dolichyl phosphate. Dolichyl diphosphate + H2O <=> Dolichyl phosphate + Orthophosphate (R01004, EC 3.6.1.43). Catalysed by dolichyldiphosphatase: 13.t00065 (EHI_153110).
- L-Asparagine <=> L-Aspartate. ATP + L-Aspartate + Ammonia <=> AMP + Diphosphate + L-Asparagine (R00483, EC 6.3.1.1). Catalysed by aspartate--ammonia ligase: 1.t00107 (EHI_148470).
- L-Asparagine <=> L-Aspartate. L-Asparagine + H2O <=> L-Aspartate + Ammonia (R00485, EC 3.5.1.1). Catalysed by L-asparaginase: 10.t00031 (EHI_050740), 342.t00003 (EHI_178920).
- IDP <=> IMP. IDP + H2O <=> IMP + Orthophosphate (R00961, EC 3.6.1.6). Catalysed by soluble calcium-activated nucleotidase 1: 59.t00033, 348.t00005, 415.t00008, 17.t00006.
- ITP <=> IMP. ITP + H2O <=> IMP + Diphosphate (R00720, EC 3.6.1.66). Catalysed by XTP/dITP diphosphohydrolase: 226.t00008.
- ITP <=> IDP. ATP + IDP <=> ADP + ITP (R00722, EC 2.7.4.6). Catalysed by nucleoside-diphosphate kinase: 38.t00039.
- Ethanol <=> Acetaldehyde. Ethanol + NADP+ <=> Acetaldehyde + NADPH + H+ (R00746, EC 1.1.1.2). Catalysed by alcohol dehydrogenase (NADP+): 73.t00013, 34.t00053.
- Ethanol <=> Acetaldehyde. Ethanol + NAD+ <=> Acetaldehyde + NADH + H+ (R00754, EC 1.1.1.1). Catalysed by acetaldehyde dehydrogenase / alcohol dehydrogenase: EHI_024240, 124.t00001, 22.t00022.
- Dolichyl phosphate D-mannose <=> GDP-mannose + Dolichyl phosphate. GDP-mannose + Dolichyl phosphate <=> GDP + Dolichyl phosphate D-mannose (R01009, EC 2.4.1.83). Catalysed by dolichol-phosphate mannosyltransferase: 167.t00003 (EHI_054260).
- D-Ribose <=> D-Ribose 5-phosphate. ATP + D-Ribose <=> ADP + D-Ribose 5-phosphate (R01051, EC 2.7.1.15). Catalysed by ribokinase: 20.t00015 (EHI_138020).
- ADP-ribose <=> D-Ribose 5-phosphate. ADP-ribose + H2O <=> AMP + D-Ribose 5-phosphate (R01054, EC 3.6.1.13, 3.6.1.-). Catalysed by ADP-ribose diphosphatase: 185.t00005 (EHI_097930).
- Butanal <=> Butanoyl-CoA. Butanal + CoA + NAD+ <=> Butanoyl-CoA + NADH + H+ (R01172, EC 1.2.1.10). Catalysed by acetaldehyde dehydrogenase / alcohol dehydrogenase: EHI_024240, 124.t00001, 22.t00022.
- D-Xylose <=> Xylitol. Xylitol + NADP+ <=> D-Xylose + NADPH + H+ (R01431, EC 1.1.1.21). Catalysed by aldehyde reductase: 466.t00004.
- Deoxycytidine <=> dCMP. dCMP + H2O <=> Deoxycytidine + Orthophosphate (R01664, EC 3.1.3.89). Catalysed by 5'-deoxynucleotidase: 262.t00006.
- (R)-S-Lactoylglutathione <=> (R)-Lactate. (R)-S-Lactoylglutathione + H2O <=> Glutathione + (R)-Lactate (R01736, EC 3.1.2.6). Catalysed by hydroxyacylglutathione hydrolase: 61.t00038 (EHI_068560).
- D-Sorbitol <=> alpha-D-Glucose. D-Sorbitol + NADP+ <=> alpha-D-Glucose + NADPH + H+ (R01787, EC 1.1.1.21). Catalysed by aldehyde reductase: 466.t00004.
- D-Glucosamine <=> D-Glucosamine 6-phosphate. ATP + D-Glucosamine <=> ADP + D-Glucosamine 6-phosphate (R01961, EC 2.7.1.1). Catalysed by hexokinase: 77.t00021, 19.t00020.
- O-Acetyl-L-homoserine <=> L-Homocysteine. O-Acetyl-L-homoserine + Thiosulfate + Thioredoxin + H+ <=> L-Homocysteine + Sulfite + Thioredoxin disulfide + Acetate (R02026). Catalysed by cystathionine gamma-synthase: 389.t00003, 132.t00018.
- Imidazole-4-acetaldehyde <=> Imidazole-4-acetate. Imidazole-4-acetaldehyde + NAD+ + H2O <=> Imidazole-4-acetate + NADH + H+ (R04065, EC 1.2.1.3). Catalysed by aldehyde dehydrogenase (NAD+): 11.t00020.
- 5alpha-Pregnane-3,20-dione <=> Progesterone. 5alpha-Pregnane-3,20-dione + NADP+ <=> Progesterone + NADPH + H+ (R02208, EC 1.3.1.22). Catalysed by 3-oxo-5-alpha-steroid 4-dehydrogenase 1: 92.t00023.
- Nicotinamide-beta-riboside <=> Nicotinamide. Nicotinamide-beta-riboside + Orthophosphate <=> Nicotinamide + alpha-D-Ribose 1-phosphate (R02294, EC 2.4.2.1). Catalysed by purine-nucleoside phosphorylase: 27.t00056, 27.t00016.
- Nicotinamide D-ribonucleotide <=> NAD+. NAD+ + H2O <=> AMP + Nicotinamide D-ribonucleotide (R00103, EC 3.6.1.22). Catalysed by NAD+ diphosphatase: 10.t00029.
- Nicotinamide D-ribonucleotide <=> NAD+. ATP + Nicotinamide D-ribonucleotide <=> Diphosphate + NAD+ (R00137, EC 2.7.7.1, 2.7.7.18). Catalysed by nicotinamide mononucleotide adenylyltransferase: EHI_010950, 130.t00019.
- Deoxycytidine <=> Deoxyuridine. Deoxycytidine + H2O <=> Deoxyuridine + Ammonia (R02485, EC 3.5.4.5). Catalysed by cytidine deaminase: 14.t00001.
- Deoxyuridine <=> dUMP. ATP + Deoxyuridine <=> ADP + dUMP (R02099, EC 2.7.1.21). Catalysed by thymidine kinase: 20.t00034.
- Deoxyuridine <=> dUMP. dUMP + H2O <=> Deoxyuridine + Orthophosphate (R02102, EC 3.1.3.89). Catalysed by 5'-deoxynucleotidase: 262.t00006.
- Deoxyuridine <=> Uracil. Deoxyuridine + Orthophosphate <=> Uracil + 2-Deoxy-D-ribose 1-phosphate (R02484, EC 2.4.2.3, 2.4.2.1). Catalysed by uridine phosphorylase: 41.t00034, 107.t00022, 30.t00010; purine-nucleoside phosphorylase: 27.t00056, 27.t00016.
- beta-D-Fructose 6-phosphate <=> alpha-D-Glucose 6-phosphate. alpha-D-Glucose 6-phosphate <=> beta-D-Fructose 6-phosphate (R02740, EC 5.3.1.9). Catalysed by glucose-6-phosphate isomerase: 209.t00016.
- 2-Deoxy-D-ribose 5-phosphate <=> D-Glyceraldehyde 3-phosphate. 2-Deoxy-D-ribose 5-phosphate <=> D-Glyceraldehyde 3-phosphate + Acetaldehyde (R01066, EC 4.1.2.4). Catalysed by deoxyribose-phosphate aldolase: 147.t00009 (EHI_121800).
- 2-Deoxy-D-ribose 5-phosphate <=> Deoxyribose. 2-Deoxy-D-ribose 5-phosphate + ADP <=> Deoxyribose + ATP (R02750, EC 2.7.1.15). Catalysed by ribokinase: 20.t00015.
- XTP <=> Xanthosine 5'-phosphate. XTP + H2O <=> Xanthosine 5'-phosphate + Diphosphate (R02720, EC 3.6.1.66). Catalysed by XTP/dITP diphosphohydrolase: 226.t00008.
- Pantetheine <=> Pantetheine 4'-phosphate. ATP + Pantetheine <=> ADP + Pantetheine 4'-phosphate (R02971, EC 2.7.1.33). Catalysed by type II pantothenate kinase: EHI_183060.
- O-Acetyl-L-homoserine <=> L-Cystathionine. O-Acetyl-L-homoserine + L-Cysteine <=> L-Cystathionine + Acetate (R03217, EC 2.5.1.48). Catalysed by cystathionine gamma-synthase: 389.t00003, 132.t00018.
- 4-Trimethylammoniobutanal <=> 4-Trimethylammoniobutanoate. 4-Trimethylammoniobutanal + NAD+ + H2O <=> 4-Trimethylammoniobutanoate + NADH + H+ (R03283, EC 1.2.1.3). Catalysed by aldehyde dehydrogenase (NAD+): 11.t00020.
- Pseudouridine <=> Pseudouridine 5'-phosphate. ATP + Pseudouridine <=> ADP + Pseudouridine 5'-phosphate (R03315, EC 2.7.1.83). Catalysed by pseudouridylate synthase / pseudouridine kinase: 270.t00006.
- 1D-myo-Inositol 3,4,5,6-tetrakisphosphate <=> 1D-myo-Inositol 1,3,4,5,6-pentakisphosphate. ATP + 1D-myo-Inositol 3,4,5,6-tetrakisphosphate <=> ADP + 1D-myo-Inositol 1,3,4,5,6-pentakisphosphate (R03479, EC 2.7.1.134). Catalysed by inositol-1,3,4-trisphosphate 5/6-kinase / inositol-tetrakisphosphate 1-kinase: 11.t00022, 151.t00008.
- D-Allose 6-phosphate <=> D-Allulose 6-phosphate (R09030, EC 5.3.1.6). Catalysed by ribose 5-phosphate isomerase B: 156.t00004.
- Glutaminyl-tRNA <=> L-Glutamine. ATP + L-Glutamine + tRNA(Gln) <=> AMP + Diphosphate + Glutaminyl-tRNA (R03652, EC 6.1.1.18). Catalysed by glutaminyl-tRNA synthetase: 212.t00006 (EHI_062700).
- Globoside <=> alpha-D-Galactosyl-(1->4)-beta-D-galactosyl-(1->4)-beta-D-glucosyl-(1<->1)-ceramide. alpha-D-Galactosyl-(1->4)-beta-D-galactosyl-(1->4)-beta-D-glucosyl-(1<->1)-ceramide + N-Acetyl-D-galactosamine <=> Globoside + H2O (R04184, EC 3.2.1.52). Catalysed by hexosaminidase: 231.t00004, 16.t00041, 1.t00144.
- 2-Aminoethylphosphonate <=> CMP-2-aminoethylphosphonate. CTP + 2-Aminoethylphosphonate <=> Diphosphate + CMP-2-aminoethylphosphonate (R04247, EC 2.7.7.14). Catalysed by ethanolamine-phosphate cytidylyltransferase: 269.t00004, 60.t00017.
- CMP-2-aminoethylphosphonate <=> Diacylglyceryl-2-aminoethylphosphonate. CMP-2-aminoethylphosphonate + 1,2-Diacyl-sn-glycerol <=> CMP + Diacylglyceryl-2-aminoethylphosphonate (R04920, EC 2.7.8.1). Catalysed by ethanolaminephosphotransferase: 78.t00028, 133.t00017, 8.t00052, 161.t00014.
- O-1-Alk-1-enyl-2-acyl-sn-glycero-3-phosphoethanolamine <=> 1-Alkenyl-2-acylglycerol. O-1-Alk-1-enyl-2-acyl-sn-glycero-3-phosphoethanolamine + CMP <=> 1-Alkenyl-2-acylglycerol + CDP-ethanolamine (R07384, EC 2.7.8.1). Catalysed by ethanolaminephosphotransferase: 78.t00028, 133.t00017, 8.t00052, 161.t00014.
- O-1-Alk-1-enyl-2-acyl-sn-glycero-3-phosphoethanolamine <=> 2-Acyl-1-(1-alkenyl)-sn-glycero-3-phosphate. O-1-Alk-1-enyl-2-acyl-sn-glycero-3-phosphoethanolamine + H2O <=> 2-Acyl-1-(1-alkenyl)-sn-glycero-3-phosphate + Ethanolamine (R07385, EC 3.1.4.4). Catalysed by phospholipase D1/2: 145.t00004, 350.t00005.
- Phosphatidylinositol-3,4,5-trisphosphate <=> 1-Phosphatidyl-D-myo-inositol 4,5-bisphosphate. Phosphatidylinositol-3,4,5-trisphosphate + H2O <=> 1-Phosphatidyl-D-myo-inositol 4,5-bisphosphate + Orthophosphate (R04513, EC 3.1.3.67). Catalysed by phosphatidylinositol-3,4,5-trisphosphate 3-phosphatase and dual-specificity protein phosphatase PTEN: 27.t00028, 92.t00018.
- Phosphatidylinositol-3,4,5-trisphosphate <=> 1-Phosphatidyl-D-myo-inositol 4,5-bisphosphate. ATP + 1-Phosphatidyl-D-myo-inositol 4,5-bisphosphate <=> ADP + Phosphatidylinositol-3,4,5-trisphosphate (R04545, EC 2.7.1.153). Catalysed by phosphatidylinositol-4,5-bisphosphate 3-kinase catalytic subunit alpha/beta/delta: 83.t00026 (EHI_006130), 269.t00003 (EHI_095130), 67.t00015 (EHI_188970).
- N-Acetyl-D-galactosaminyl-(N-acetylneuraminyl)-D-galactosyl-D-glucosylceramide <=> GM3. N-Acetyl-D-galactosaminyl-(N-acetylneuraminyl)-D-galactosyl-D-glucosylceramide + H2O <=> GM3 + N-Acetyl-D-galactosamine (R04586, EC 3.2.1.52). Catalysed by hexosaminidase: 231.t00004, 16.t00041, 1.t00144.
- 5-Hydroxyindoleacetaldehyde <=> 5-Hydroxyindoleacetate. 5-Hydroxyindoleacetaldehyde + NAD+ + H2O <=> 5-Hydroxyindoleacetate + H+ + NADH (R04903, EC 1.2.1.3). Catalysed by aldehyde dehydrogenase (NAD+): 11.t00020.
- L-Selenocysteine <=> L-Selenocystathionine. O-Phosphorylhomoserine + L-Selenocysteine <=> L-Selenocystathionine + Orthophosphate (R04944, EC 2.5.1.48). Catalysed by cystathionine gamma-synthase: 389.t00003, 132.t00018.
- L-Selenomethionine <=> Selenomethionyl-tRNA(Met). ATP + L-Selenomethionine + tRNA(Met) <=> AMP + Diphosphate + Selenomethionyl-tRNA(Met) (R04773, EC 6.1.1.10). Catalysed by methionyl-tRNA synthetase: 102.t00015 (EHI_079860).
- L-Selenocysteine <=> L-Selenocystathionine. O-Succinyl-L-homoserine + L-Selenocysteine <=> L-Selenocystathionine + Succinate (R04946, EC 2.5.1.48). Catalysed by cystathionine gamma-synthase: 389.t00003, 132.t00018.
- GA2 <=> Lactosylceramide. GA2 + H2O <=> Lactosylceramide + N-Acetyl-D-galactosamine (R03492, EC 3.2.1.52). Catalysed by hexosaminidase: 231.t00004, 16.t00041, 1.t00144.
- trans-3-Chloroacrylic acid <=> trans-3-Chloroallyl aldehyde. trans-3-Chloroallyl aldehyde + H2O <=> trans-3-Chloroacrylic acid + 2 H+ (R05237, EC 1.2.1.3). Catalysed by aldehyde dehydrogenase (NAD+): 11.t00020.
- trans-3-Chloroallyl aldehyde <=> trans-3-Chloro-2-propene-1-ol. trans-3-Chloro-2-propene-1-ol + NAD+ <=> trans-3-Chloroallyl aldehyde + NADH + H+ (R05233, EC 1.1.1.1). Catalysed by acetaldehyde dehydrogenase / alcohol dehydrogenase: EHI_024240, 124.t00001, 22.t00022.
- cis-3-Chloroacrylic acid <=> cis-3-Chloroallyl aldehyde. cis-3-Chloroallyl aldehyde + H2O <=> cis-3-Chloroacrylic acid + 2 H+ (R05238, EC 1.2.1.3). Catalysed by aldehyde dehydrogenase (NAD+): 11.t00020.
- cis-3-Chloroallyl aldehyde <=> cis-3-Chloro-2-propene-1-ol. cis-3-Chloro-2-propene-1-ol + NAD+ <=> cis-3-Chloroallyl aldehyde + NADH + H+ (R05234, EC 1.1.1.1). Catalysed by acetaldehyde dehydrogenase / alcohol dehydrogenase: EHI_024240, 124.t00001, 22.t00022.
- Chloroacetic acid <=> Chloroacetaldehyde. Chloroacetaldehyde + NAD+ + H2O <=> Chloroacetic acid + NADH + H+ (R05286, EC 1.2.1.3). Catalysed by aldehyde dehydrogenase (NAD+): 11.t00020.
- 9-cis-Retinol <=> 9-cis-Retinal. 9-cis-Retinol + NADP+ <=> 9-cis-Retinal + NADPH + H+ (R08383, EC 1.1.1.-). Catalysed by retinol dehydrogenase 12: 188.t00008.
- Phosphatidylinositol-3,4,5-trisphosphate <=> 1-Phosphatidyl-1D-myo-inositol 3,4-bisphosphate. Phosphatidylinositol-3,4,5-trisphosphate + H2O <=> 1-Phosphatidyl-1D-myo-inositol 3,4-bisphosphate + Orthophosphate (R09827, EC 3.1.3.36). Catalysed by inositol polyphosphate 5-phosphatase INPP5B/F: 13.t00027, 256.t00004.
- Linamarin <=> Acetone cyanohydrin. Linamarin + H2O <=> Acetone cyanohydrin + beta-D-Glucose (R10040, EC 3.2.1.21). Catalysed by beta-glucosidase: 55.t00001.
- Propan-2-ol <=> Acetone. Acetone + NADPH + H+ <=> Propan-2-ol + NADP+ (R01550, EC 1.1.1.80). Catalysed by isopropanol dehydrogenase (NADP+): 81.t00034 (EHI_023110).
- Very-long-chain (3R)-3-hydroxyacyl-CoA <=> Very-long-chain 3-oxoacyl-CoA. Very-long-chain (3R)-3-hydroxyacyl-CoA + NADP+ <=> Very-long-chain 3-oxoacyl-CoA + NADPH + H+ (R10826, EC 1.1.1.330). Catalysed by 17beta-estradiol 17-dehydrogenase / very-long-chain 3-oxoacyl-CoA reductase: 18.t00033, 256.t00010, 127.t00009.
- Very-long-chain (3R)-3-hydroxyacyl-CoA <=> Very-long-chain trans-2,3-dehydroacyl-CoA. Very-long-chain (3R)-3-hydroxyacyl-CoA <=> Very-long-chain trans-2,3-dehydroacyl-CoA + H2O (R10827, EC 4.2.1.134). Catalysed by very-long-chain (3R)-3-hydroxyacyl-CoA dehydratase: 58.t00004 (EHI_110570).
- 1-Phosphatidyl-1D-myo-inositol 3,5-bisphosphate <=> 1-Phosphatidyl-1D-myo-inositol 5-phosphate. 1-Phosphatidyl-1D-myo-inositol 3,5-bisphosphate + H2O <=> 1-Phosphatidyl-1D-myo-inositol 5-phosphate + Orthophosphate (R10928, EC 3.1.3.95). Catalysed by myotubularin-related protein 1/2: 383.t00005 (EHI_070120).
- (S)-2-Aminobutanoate <=> 2-Oxobutanoate. (S)-2-Aminobutanoate + 2-Oxoglutarate <=> 2-Oxobutanoate + L-Glutamate (R10991, EC 2.6.1.42). Catalysed by branched-chain amino acid aminotransferase: 6.t00097.
- Isomaltose <=> D-Glucose. Isomaltose + H2O <=> alpha-D-Glucose + D-Glucose (R01718, EC 3.2.1.10). Catalysed by oligo-1,6-glucosidase: 337.t00007.
- Dolichol <=> Dolichyl phosphate. CTP + Dolichol <=> CDP + Dolichyl phosphate (R01018, EC 2.7.1.108). Catalysed by dolichol kinase: 65.t00002 (EHI_049520).
- Daidzin <=> Daidzein. Daidzin + H2O <=> Daidzein + beta-D-Glucose (R13051, EC 3.2.1.21). Catalysed by beta-glucosidase: 55.t00001.

## Other genes on the map
- 215.t00004 (EHI_068750): vacuolar ATP synthase subunit H [K02144]
- 111.t00022 (EHI_043010): V-type ATPase, A subunit [K02145; EC 7.1.2.2]
- 161.t00001 (EHI_106350): Vacuolar ATP synthase subunit d [K02146]
- 18.t00032 (EHI_189850): V-type ATPase, B subunit [K02147]
- 204.t00009 (EHI_092600): vacuolar ATP synthase subunit C [K02148]
- 156.t00014 (EHI_056390): V-type ATPase, D subunit [K02149]
- 9.t00013 (EHI_182550): Vacuolar ATP synthase subunit E [K02150]
- 9.t00012 (EHI_182560): Vacuolar ATP synthase subunit E [K02150]
- 55.t00005 (EHI_007940): V-type ATPase, F subunit [K02151]
- 94.t00029 (EHI_086230): hypothetical protein [K02152]
- 79.t00005 (EHI_074020): vacuolar proton ATPase subunit [K02154]
- 105.t00023 (EHI_107280): vacuolar proton ATPase subunit [K02154]
- 101.t00011 (EHI_059840): V-type ATPase, C subunit [K02155]
- 86.t00021 (EHI_174640): glucosamine-6-phosphate isomerase [K02564; EC 3.5.99.6]
- 289.t00003 (EHI_029370): Vacuolar ATP synthase proteolipid subunit [K03661]
- 299.t00007 (EHI_196400): hypothetical protein [K05289]
- 103.t00026 (EHI_005120): hypothetical protein [K05291]
- 92.t00008 (EHI_001830): hypothetical protein [K05292]
- 117.t00034 (EHI_126280): hypothetical protein [K05293]

## Modules complete in this genome
- Cysteine biosynthesis, serine => cysteine (M00021)
- Polyamine biosynthesis, arginine => ornithine => putrescine (M00134)
- beta-Oxidation, acyl-CoA synthesis (M00086)
- Glycolysis, core module involving three-carbon compounds (M00002)
- PRPP biosynthesis, ribose-5P => PRPP (M00005)
- Glycolysis (Embden-Meyerhof pathway), glucose => pyruvate (M00001)
- Fatty acid elongation in endoplasmic reticulum (M00415)
- Coenzyme A biosynthesis, pantothenate => CoA (M00120)
- Sphingosine degradation (M00100)
- UDP-Glc biosynthesis, Glc => UDP-Glc (M00549)
- Phosphatidylcholine (PC) biosynthesis, PE => PC (M00091)
- Phosphatidylethanolamine (PE) biosynthesis, ethanolamine => PE (M00092)
- Glycogen degradation, glycogen => glucose-6P (M00855)
- UDP-L-Rha biosynthesis, UDP-Glc => UDP-L-Rha (M01021)
- GDP-Man biosynthesis, Man => GDP-Man (M01015)
- GDP-Man biosynthesis, Fru-6P => GDP-Man (M01000)
